A KEGG organism pathway
Organism: Endosymbiont of Bathymodiolus septemdierum (Prokaryotes > Bacteria > other Gammaproteobacteria > unclassified Gammaproteobacteria)
Derived from the reference map by orthology, which does not show that the pathway is active here.

[Reaction sequence 1]
1) L-Glutamate => N-Acetyl-L-glutamate. Acetyl-CoA + L-Glutamate <=> CoA + N-Acetyl-L-glutamate (R00259, EC 2.3.1.1). Catalysed by amino-acid N-acetyltransferase: argA (BSEPE_0972); glutamate N-acetyltransferase / amino-acid N-acetyltransferase: argJ (BSEPE_1061).
2) N-Acetyl-L-glutamate => N-Acetyl-L-glutamate 5-phosphate. ATP + N-Acetyl-L-glutamate <=> ADP + N-Acetyl-L-glutamate 5-phosphate (R02649, EC 2.7.2.8). Catalysed by acetylglutamate kinase: argB (BSEPE_0355).
3) N-Acetyl-L-glutamate 5-phosphate => N-Acetyl-L-glutamate 5-semialdehyde. N-Acetyl-L-glutamate 5-semialdehyde + Orthophosphate + NADP+ <=> N-Acetyl-L-glutamate 5-phosphate + NADPH + H+ (R03443, EC 1.2.1.38). Catalysed by N-acetyl-gamma-glutamyl-phosphate reductase: BSEPE_1466.
4) N-Acetyl-L-glutamate 5-semialdehyde => N-Acetylornithine. N-Acetylornithine + 2-Oxoglutarate <=> N-Acetyl-L-glutamate 5-semialdehyde + L-Glutamate (R02283, EC 2.6.1.11). Catalysed by acetylornithine/N-succinyldiaminopimelate aminotransferase: argD (BSEPE_0822).
5) N-Acetylornithine <=> L-Ornithine. N-Acetylornithine + L-Glutamate <=> L-Ornithine + N-Acetyl-L-glutamate (R02282, EC 2.3.1.35). Catalysed by glutamate N-acetyltransferase / amino-acid N-acetyltransferase: argJ.

[Reaction sequence 2]
1) Carbamoyl phosphate + L-Ornithine => L-Citrulline. Carbamoyl phosphate + L-Ornithine <=> Orthophosphate + L-Citrulline (R01398, EC 2.1.3.3). Catalysed by ornithine carbamoyltransferase: argF (BSEPE_0821).
2) L-Citrulline + L-Aspartate => N-(L-Arginino)succinate. ATP + L-Citrulline + L-Aspartate <=> AMP + Diphosphate + N-(L-Arginino)succinate (R01954, EC 6.3.4.5). Catalysed by argininosuccinate synthase: BSEPE_0258.
3) N-(L-Arginino)succinate => L-Arginine + Fumarate. N-(L-Arginino)succinate <=> Fumarate + L-Arginine (R01086, EC 4.3.2.1). Catalysed by argininosuccinate lyase: argH (BSEPE_1149).

[Reaction sequence 3 (genes listed for only part of it)]
1) Ammonia => L-Glutamine. ATP + L-Glutamate + Ammonia <=> ADP + Orthophosphate + L-Glutamine (R00253, EC 6.3.1.2). Catalysed by glutamine synthetase: glnA (BSEPE_0957).
2) L-Glutamine => Carbamoyl phosphate. 2 ATP + L-Glutamine + HCO3- + H2O <=> 2 ADP + Orthophosphate + L-Glutamate + Carbamoyl phosphate (R00575, EC 6.3.5.5). Catalysed by carbamoyl-phosphate synthase large subunit: carB (BSEPE_1266); carbamoyl-phosphate synthase small subunit: carA (BSEPE_1268).
3) Carbamoyl phosphate => L-Citrulline. Reaction R01398 (argF), as in step 1 of reaction sequence 2.
4) L-Citrulline => N-(L-Arginino)succinate. Reaction R01954 (BSEPE_0258), as in step 2 of reaction sequence 2.
5) N-(L-Arginino)succinate => L-Arginine. Reaction R01086 (argH), as in step 3 of reaction sequence 2.
6) L-Arginine => CO2 + Ammonia. Reaction R13308. No gene is listed for this step.

[Further reactions]
  L-Glutamine => Ammonia. L-Glutamine + H2O <=> L-Glutamate + Ammonia (R00256, EC 6.3.5.5). Catalysed by carbamoyl-phosphate synthase large subunit: carB; carbamoyl-phosphate synthase small subunit: carA.
  2-Oxoglutarate => L-Glutamate. L-Aspartate + 2-Oxoglutarate <=> Oxaloacetate + L-Glutamate (R00355, EC 2.6.1.1). Catalysed by aspartate aminotransferase: aspB (BSEPE_0712).

This pathway is Arginine biosynthesis - Endosymbiont of Bathymodiolus septemdierum.
KEGG pathway ebh00220
Class: Metabolism > Amino acid metabolism

[Modules complete in this genome]
  Ornithine biosynthesis, glutamate => ornithine (M00028)
  Arginine biosynthesis, ornithine => arginine (M00844)
